279808.8 (emmamglass/PATHGENN): Cysteine and methionine metabolism
Organism: Staphylococcus haemolyticus JCSC1435
25 reactions and 30 genes.
The model file names no subsystems; reactions are grouped by the subsystem or pathway that their identifiers have in BiGG, VMH, KEGG or MetaCyc, so a group may be only a fragment of its pathway.
The model names genes by KEGG entries, such as ssyi:EKG83_28255. These are probably homologs, not this organism's own genes.

1. Homoserine O-Succinyltransferase (rxn33981_c), EC 2.3.1.46
   Succinyl-CoA + L-Homoserine → O-Succinyl-L-homoserine + CoA  (cytosol)
   Genes: ssyi:EKG83_28255 or sha:SH0011 or mmil:sm9_0876

2. METBALT-RXN (rxn27994_c), EC 2.5.1.48, 4.3.1.-
   H2O + O-Succinyl-L-homoserine → NH3 + Succinate + H+ + 2-Oxobutyrate  (cytosol)
   Genes: sha:SH2635

3. O-Succinylhomoserine (Thiol)-Lyase (rxn28045_c), EC 2.5.1.48, 4.2.99.9
   L-Cysteine + O-Succinyl-L-homoserine → Succinate + H+ + (2R)-2-azaniumyl-4-{[(2R)-2-azaniumyl-2-carboxylatoethyl]sulfanyl}butanoate  (cytosol)
   Genes: sha:SH2635

4. Beta-cystathionase (rxn30634_c), EC 4.4.1.8
   (2R)-2-azaniumyl-4-{[(2R)-2-azaniumyl-2-carboxylatoethyl]sulfanyl}butanoate + H2O → NH3 + Pyruvate + Homocysteine  (cytosol)
   Genes: tta:Theth_1508 or sha:SH2636 or shh:ShL2_00144

5. L-Cystine L-Cysteine-Lyase (Deaminating) (rxn01735_c), EC 4.4.1.1, 4.4.1.8
   L-Cystine + H2O ⇌ Thiocysteine + NH3 + Pyruvate  (cytosol)
   Genes: sha:SH2548 or tta:Theth_1508 or sha:SH2636 or shh:ShL2_00144

6. 5-Methyltetrahydrofolate:L-homocysteine S-methyltransferase (rxn35345_c), EC 2.1.1.13
   5-Methyltetrahydrofolate + Homocysteine ⇌ L-Methionine + Tetrahydrofolate  (cytosol)
   Genes: sagr:SAIL_20510 or daa:AKL17_2636

7. 2-keto-4-methylthiobutyrate transamination (rxn32249_c), EC 2.6.1.5, 2.6.1.57
   4-methylthio 2-oxobutyrate + L-Glutamate ⇌ L-Methionine + 2-Oxoglutarate  (cytosol)
   Genes: mdv:C5Q96_00430 or shh:ShL2_00393

8. L-Cysteate:2-oxoglutarate aminotransferase (rxn33740_c), EC 2.6.1.1
   L-Cysteate + 2-Oxoglutarate ⇌ 3-Sulfopyruvate + L-Glutamate  (cytosol)
   Genes: got:AXE85_04365

9. 3-Sulfino-L-Alanine:2-Oxoglutarate Aminotransferase (rxn33295_c), EC 2.6.1.1
   3-Sulfinoalanine + 2-Oxoglutarate ⇌ 3-Sulfinopyruvate + L-Glutamate  (cytosol)
   Genes: got:AXE85_04365

10. CGT (rxn34671_c), EC 2.6.1.1, 2.6.1.3
   L-Glutamate + Mercaptopyruvate ⇌ 2-Oxoglutarate + L-Cysteine  (cytosol)
   Genes: got:AXE85_04365

11. L-Cysteine Hydrogen-Sulfide-Lyase (Deaminating; Pyruvate-Forming) (rxn33352_c), EC 4.1.99.1, 4.4.1.1, 4.4.1.28
   H2O + L-Cysteine → NH3 + Pyruvate + H+ + H2S  (cytosol)
   Genes: sha:SH2548 or tta:Theth_1508 or sha:SH2636 or shh:ShL2_00144

12. O-Acetyl-L-Homoserine:Hydrogen Sulfide S-(3-Amino-3-Carboxypropyl)Transferase (rxn35281_c), EC 2.5.1.49, 4.2.99.10
   H2S + O-Acetyl-L-homoserine → Homocysteine + Acetate  (cytosol)
   Genes: sha:SH0593 or gfe:Gferi_06120

13. 5-Methyltetrahydropteroyltriglutamate---Homocysteine S-Methyltransferase (rxn35284_c), EC 2.1.1.14
   Homocysteine + 5-Methyltetrahydropteroyltri-L-glutamate → L-Methionine + Tetrahydropteroyltri-L-glutamate  (cytosol)
   Genes: sha:SH2638 or sha:SH2223

14. L-methionine:oxidized-thioredoxin S-oxidoreductase (rxn06077_c), EC 1.8.4.13, 1.8.4.14
   H2O + L-Methionine + trdox ⇌ L-Methionine S-oxide + trdrd  (cytosol)
   Genes: sha:SH1207

15. Methionine Adenosyltransferase (rxn28979_c), EC 2.5.1.6
   H2O + ATP + L-Methionine → Phosphate + PPi + S-Adenosyl-L-methionine + H+  (cytosol)
   Genes: sha:SH1139

16. DNA (cytosine-5-)-methyltransferase (rxn35283_c), EC 2.1.1.37
   DNA cytosine + S-Adenosyl-L-methionine ⇌ DNA 5-methylcytosine + S-Adenosyl-homocysteine + H+  (cytosol)
   Genes: ank:AnaeK_3948 or sha:SH0581

17. S-Adenosyl-L-homocysteine homocysteinylribohydrolase (rxn00143_c), EC 3.2.2.9
   H2O + S-Adenosyl-homocysteine ⇌ S-Ribosylhomocysteine + Adenine  (cytosol)
   Genes: shh:ShL2_01198

18. 5'-methylthioadenosine nucleosidase (rxn30734_c), EC 3.2.2.16, 3.2.2.9
   5-Methylthioadenosine + H2O ⇌ 5-Methylthio-D-ribose + Adenine  (cytosol)
   Genes: shh:ShL2_01198

19. S-(5-deoxy-D-ribos-5-yl)-L-homocysteine homocysteine-lyase[(4S)-4,5-dihydroxypentan-2,3-dione-forming] (rxn14169_c), EC 4.4.1.21
   S-Ribosylhomocysteine → N-(3-Oxododecanoyl)homoserine lactone + Homocysteine  (cytosol)
   Genes: sha:SH0901

20. Cysteine Synthase (rxn32343_c), EC 2.5.1.47, 2.5.1.65
   H2S + O-Acetyl-L-serine → Acetate + L-Cysteine  (cytosol)
   Genes: sha:SH2497 or laca:LAC1533_0130

21. O-Acetyl-L-Homoserine Succinate-Lyase (Adding Cysteine) (rxn33298_c), EC 2.5.1.48
   L-Cysteine + O-Acetyl-L-homoserine → Acetate + H+ + Cystathionine  (cytosol)
   Genes: sha:SH2635

22. Acetyl-CoA:L-homoserine O-acetyltransferase (rxn01303_c), EC 2.3.1.31
   Acetyl-CoA + L-Homoserine → CoA + O-Acetyl-L-homoserine  (cytosol)
   Genes: ssyi:EKG83_28255 or sha:SH0011 or mmil:sm9_0876

23. L-Serine hydro-lyase (deaminating) (rxn00426_c), EC 4.3.1.17
   L-Serine ⇌ Dehydroalanine + H2O  (cytosol)
   Genes: sha:SH0538 or sha:SH0539

24. 3-Mercaptolactate:NAD+ oxidoreductase (rxn02228_c), EC 1.1.1.27
   3-Mercaptolactate + NAD ⇌ Mercaptopyruvate + NADH + H+  (cytosol)
   Genes: sha:SH0525

25. Serine Acetyltransferase (rxn27109_c), EC 2.3.1.30
   Acetyl-CoA + L-Serine ⇌ CoA + O-Acetyl-L-serine  (cytosol)
   Genes: sha:SH2480 or mpl:Mpal_1220

Genes: mdv:C5Q96_00430, shh:ShL2_00393, sha:SH0593, gfe:Gferi_06120, sha:SH1207, sha:SH1139, sha:SH2497, laca:LAC1533_0130, ssyi:EKG83_28255, sha:SH0011, mmil:sm9_0876, sagr:SAIL_20510, daa:AKL17_2636, sha:SH2548, tta:Theth_1508, sha:SH2636, shh:ShL2_00144, ank:AnaeK_3948, sha:SH0581, sha:SH2638, sha:SH2223, sha:SH0538, sha:SH0539, sha:SH0525, sha:SH2480, mpl:Mpal_1220, got:AXE85_04365, sha:SH2635, sha:SH0901, shh:ShL2_01198